Reactions with no subsystem in Mesorhizobium ciceri bv. biserrulae (strain HAMBI 2942 / LMG 23838 / WSM1271) (part 3 of 6)
Subsystem of Path2Models BMID000000140976, a genome-scale metabolic model of Mesorhizobium ciceri bv. biserrulae (strain HAMBI 2942 / LMG 23838 / WSM1271). It holds 838 reactions and 760 genes.

277. MNXR61961_i, EC 1.1.5.2
   beta-D-glucose + L-glutamine residue ⇌ an ubiquinol + D-glucono-1,5-lactone  (intracellular)
   Genes: MetaCyc_GHQ5_3226_MONOMER

278. MNXR63900_i, EC 1.1.5.3
   L-glutamine residue + sn-glycerol 3-phosphate(2-) ⇌ an ubiquinol + glycerone phosphate  (intracellular)

279. MNXR63906_i, EC 1.10.3.-
   4 H(+) + 2 H2O + 2 L-glutamine residue ⇌ 4 H(+) + 2 an ubiquinol + dioxygen  (intracellular)
   Genes: MetaCyc_GHQ5_6390_MONOMER or MetaCyc_GHQ5_825_MONOMER or MetaCyc_GHQ5_826_MONOMER or MetaCyc_GHQ5_3768_MONOMER

280. MNXR62587_i, EC 1.10.3.10, 1.10.3.11
   5 H(+) + 2 H2O + 2 L-glutamine residue ⇌ 5 H(+) + 2 an ubiquinol + dioxygen  (intracellular)
   Genes: MetaCyc_GHQ5_6390_MONOMER or MetaCyc_GHQ5_825_MONOMER or MetaCyc_GHQ5_826_MONOMER or MetaCyc_GHQ5_3768_MONOMER

281. MNXR63907_i, EC 1.10.3.10
   8 H(+) + 2 H2O + 2 L-glutamine residue ⇌ 8 H(+) + 2 an ubiquinol + dioxygen  (intracellular)
   Genes: MetaCyc_GHQ5_6387_MONOMER or MetaCyc_GHQ5_6390_MONOMER or MetaCyc_GHQ5_3765_MONOMER or MetaCyc_GHQ5_3766_MONOMER or MetaCyc_GHQ5_3767_MONOMER or MetaCyc_GHQ5_3768_MONOMER

282. MNXR55404_i, EC 1.14.14.5
   H(+) + H2O + glycolaldehyde + flavin mononucleotide + HSO(3)(-) ⇌ 2-hydroxyethane-1-sulfonate + FMNH2 + dioxygen  (intracellular)
   Genes: MetaCyc_GHQ5_293_MONOMER or MetaCyc_GHQ5_855_MONOMER

283. MNXR55407_i, EC 1.14.14.5
   H(+) + butanal + H2O + flavin mononucleotide + HSO(3)(-) ⇌ FMNH2 + dioxygen + butane-1-sulfonate  (intracellular)

284. MNXR23444_i, EC 1.14.99.40
   H(+) + NADH(2-) + FMNH2 + dioxygen ⇌ 5,6-dimethylbenzimidazole + D-erythrose 4-phosphate(2-) + unknown + NAD(+)  (intracellular)
   Genes: MetaCyc_GHQ5_5103_MONOMER

285. FADH2:NAD+ oxidoreductase, EC 1.5.1.37, 1.5.1.45
   2 H(+) + NADH(2-) + FAD ⇌ H(+) + FADH2 + NAD(+)  (intracellular)
   Genes: MetaCyc_GHQ5_680_MONOMER
   KEGG R09748

286. MNXR37719_i, EC 1.5.1.-
   5,6,7,8-tetrahydrobiopterin + NAD(+) ⇌ H(+) + NADH(2-) + 7,8-dihydrobiopterin  (intracellular)

287. MNXR37718_i, EC 4.2.1.96
   4a-hydroxytetrahydrobiopterin ⇌ H2O + 7,8-dihydrobiopterin  (intracellular)
   Genes: MetaCyc_GHQ5_965_MONOMER or MetaCyc_GHQ5_4309_MONOMER

288. MNXR23934_i, EC 1.3.1.9
   H(+) + NADH(2-) + a trans-octadec-2-enoyl-[acp] ⇌ a stearoyl-[acp] + NAD(+)  (intracellular)

289. MNXR61443_i, EC 1.1.1.178
   H(+) + NADH(2-) + 2-methylacetoacetyl-CoA(4-) ⇌ 2-methyl-3-hydroxybutyryl-CoA + NAD(+)  (intracellular)
   Genes: MetaCyc_GHQ5_2105_MONOMER

290. MNXR64201_i, EC 4.2.1.17
   H2O + 2-methylbut-2-enoyl-CoA ⇌ 2-methyl-3-hydroxybutyryl-CoA  (intracellular)
   Genes: MetaCyc_GHQ5_110_MONOMER or MetaCyc_GHQ5_430_MONOMER or MetaCyc_GHQ5_1886_MONOMER or MetaCyc_GHQ5_4487_MONOMER or MetaCyc_GHQ5_4542_MONOMER or MetaCyc_GHQ5_4722_MONOMER or MetaCyc_GHQ5_5116_MONOMER or MetaCyc_GHQ5_6056_MONOMER or MetaCyc_GHQ5_6100_MONOMER or MetaCyc_GHQ5_3485_MONOMER

291. (S)-3-methyl-2-oxopentanoate:NAD+ 2-oxidoreductase (CoA-methylbutanoylating), EC 1.2.1.-, 1.2.1.25
   CoA + (S)-3-methyl-2-oxovalerate + NAD(+) ⇌ NADH(2-) + CO(2) + 2-methylbutanoyl-CoA  (intracellular)
   KEGG R03171

292. MNXR36760_i, EC 1.3.8.5
   an oxidized electron-transfer flavoprotein + 2-methylbutanoyl-CoA ⇌ a reduced electron-transfer flavoprotein + 2-methylbut-2-enoyl-CoA  (intracellular)

293. MNXR20180_i, EC 1.3.8.1
   crotonoyl-CoA(4-) + a reduced electron-transfer flavoprotein ⇌ an oxidized electron-transfer flavoprotein + butanoyl-CoA  (intracellular)

294. MNXR63858_i, EC 1.3.8.4
   an oxidized electron-transfer flavoprotein + isovaleryl-CoA ⇌ a reduced electron-transfer flavoprotein + 3-methylcrotonyl-CoA  (intracellular)

295. MNXR24757_i, EC 1.5.8.3
   H2O + an oxidized electron-transfer flavoprotein + sarcosine ⇌ a reduced electron-transfer flavoprotein + glycine + formaldehyde  (intracellular)

296. methanol:hydrogen-peroxide oxidoreductase, EC 1.11.1.21, 1.11.1.6, 1.11.1.7
   2 H2O + formaldehyde ⇌ methanol + hydrogen peroxide  (intracellular)
   Genes: Mesci_5465 or Mesci_2308
   KEGG R00602

297. MNXR22524_i, EC 1.1.2.7
   2 H(+) + 2 a reduced cytochrome cL + formaldehyde ⇌ 2 an oxidized cytochrome cL + methanol  (intracellular)
   Genes: MetaCyc_GHQ5_4350_MONOMER

298. MNXR37386_i, EC 1.1.2.7
   2 an oxidized cytochrome cL + a primary alcohol ⇌ 2 a reduced cytochrome cL + aldehyde  (intracellular)
   Genes: MetaCyc_GHQ5_4350_MONOMER or MetaCyc_GHQ5_6003_MONOMER

299. MNXR37387_i, EC 1.1.2.8
   a primary alcohol + 2 an oxidized cytochrome c550 ⇌ aldehyde + 2 a reduced cytochrome c550  (intracellular)
   Genes: MetaCyc_GHQ5_6003_MONOMER

300. alcohol:azurin oxidoreductase, EC 1.1.9.1
   a primary alcohol + an oxidized azurin ⇌ aldehyde + a reduced azurin  (intracellular)
   Genes: MetaCyc_GHQ5_6003_MONOMER
   KEGG R09480

301. RCH2NH2:oxygen oxidoreductase(deaminating)(flavin-containing), EC 1.4.3.10, 1.4.3.12, 1.4.3.21, 1.4.3.22, 1.4.3.4, 1.4.3.5, 1.4.3.8
   H2O + dioxygen + an alkylamine ⇌ H(+) + NH4(+) + hydrogen peroxide + aldehyde  (intracellular)
   Genes: MetaCyc_GHQ5_97_MONOMER or MetaCyc_GHQ5_953_MONOMER or MetaCyc_GHQ5_1458_MONOMER
   KEGG R01853, R06133

302. MNXR24226_i
   H(+) + NH4(+) ⇌ NH4(+)  (intracellular)

303. N-carbamoyl-L-amino acid amidohydrolase, EC 3.5.1.87
   CO(2) + NH4(+) + an L-amino acid ⇌ N-carbamoyl-L-amino acid + H2O  (intracellular)
   Genes: MetaCyc_GHQ5_3135_MONOMER or MetaCyc_GHQ5_4754_MONOMER
   KEGG R05782

304. 2,3-diaminopropanoate ammonia-lyase (adding water; pyruvate-forming), EC 4.3.1.15
   H(+) + 3-amino-L-alanine + H2O ⇌ 2 NH4(+) + pyruvate  (intracellular)
   Genes: MetaCyc_GHQ5_4755_MONOMER
   KEGG R00195

305. glycine:NAD+ oxidoreductase (deaminating), EC 1.4.1.1, 1.4.1.10
   H2O + glycine + NAD(+) ⇌ H(+) + NADH(2-) + NH4(+) + glyoxylate  (intracellular)
   Genes: MetaCyc_GHQ5_4231_MONOMER
   KEGG R00365

306. MNXR3074_i, EC 4.1.3.1
   D-threo-isocitrate(3-) ⇌ succinate(2-) + glyoxylate  (intracellular)
   Genes: MetaCyc_GHQ5_2447_MONOMER

307. MNXR23967_i
   H2O + ammoniodiacetate ⇌ 2 H(+) + glycine + glyoxylate  (intracellular)

308. MNXR63160_i, EC 3.4.11.2
   H2O + 4-hydroxy-2-nonenal-[Cys-Gly] conjugate ⇌ glycine + 4-hydroxy-2-nonenal-[L-Cys] conjugate  (intracellular)
   Genes: MetaCyc_GHQ5_4925_MONOMER

309. MNXR36124_i, EC 3.4.11.2
   S-alkyl-L-cysteine + glycine ⇌ a [Cys-Gly]-S-conjugate + H2O  (intracellular)
   Genes: MetaCyc_GHQ5_4925_MONOMER

310. MNXR61836_i, EC 2.3.1.37
   H(+) + glycine + succinyl-CoA ⇌ CoA + CO(2) + 5-aminolevulinate  (intracellular)
   Genes: MetaCyc_GHQ5_6014_MONOMER

311. MNXR24112_i, EC 1.2.4.1
   H(+) + pyruvate + a [pyruvate dehydrogenase E2 protein] N6-lipoyl-L-lysine ⇌ CO(2) + a [pyruvate dehydrogenase E2 protein] N6-S-acetyldihydrolipoyl-L-lysine  (intracellular)
   Genes: MetaCyc_GHQ5_3743_MONOMER or MetaCyc_GHQ5_259_MONOMER or MetaCyc_GHQ5_1474_MONOMER

312. MNXR62612_i
   Thiamine diphosphate + a [pyruvate dehydrogenase E2 protein] N6-S-acetyldihydrolipoyl-L-lysine ⇌ a [pyruvate dehydrogenase E2 protein] N6-lipoyl-L-lysine + 2-Hydroxyethyl-ThPP  (intracellular)
   Genes: MetaCyc_GHQ5_3743_MONOMER or MetaCyc_GHQ5_259_MONOMER or MetaCyc_GHQ5_1474_MONOMER

313. 2-Acetolactate pyruvate-lyase (carboxylating), EC 2.2.1.6
   pyruvate + 2-Hydroxyethyl-ThPP ⇌ H(+) + 2-acetyllactate + Thiamine diphosphate  (intracellular)
   Genes: Mesci_0314 or Mesci_1514 or Mesci_2576 or Mesci_3112 or Mesci_3241 or Mesci_3242 or Mesci_5249
   KEGG R03050, R04672

314. MNXR57101_i, EC 2.7.6.2
   H(+) + AMP + Thiamine diphosphate ⇌ ATP + thiamine(1+)  (intracellular)
   Genes: MetaCyc_GHQ5_1322_MONOMER

315. MNXR22886_i, EC 4.1.1.72
   H(+) + 3-methyl-2-oxobutanoate ⇌ CO(2) + isobutyraldehyde  (intracellular)

316. MNXR22890_i, EC 1.1.1.1
   H(+) + NADH(2-) + isobutyraldehyde ⇌ isobutanol + NAD(+)  (intracellular)
   Genes: MetaCyc_GHQ5_6003_MONOMER

317. acetyl-CoA:acetoin O-acetyltransferase, EC 2.3.1.190
   H(+) + NADH(2-) + acetyl-CoA(4-) + acetaldehyde ⇌ CoA + acetoin + NAD(+)  (intracellular)
   KEGG R09524

318. MNXR22552_i, EC 1.1.1.-
   NADH(2-) + CO(2) + D-ribulose 5-phosphate(2-) ⇌ 6-phosphonatooxy-D-gluconate + NAD(+)  (intracellular)

319. MNXR62675_i, EC 1.2.1.-
   H(+) + NADH(2-) + propanoyl-CoA ⇌ CoA + NAD(+) + propanal  (intracellular)

320. 3-methyl-2-oxobutanoate:NAD+ oxidoreductase (CoA-mehtylpropanoylating), EC 1.2.1.25
   CoA + 3-methyl-2-oxobutanoate + NAD(+) ⇌ NADH(2-) + CO(2) + isobutyryl-CoA  (intracellular)
   Genes: MetaCyc_GHQ5_888_MONOMER
   KEGG R01210

321. acetone:carbon-dioxide ligase (AMP-forming), EC 6.4.1.6
   3 H(+) + AMP + acetoacetate + 2 phosphate ⇌ CO(2) + 2 H2O + ATP + acetone  (intracellular)
   Genes: MetaCyc_GHQ5_255_MONOMER
   KEGG R05735

322. MNXR61463_i, EC 1.2.4.4
   H(+) + 3-methyl-2-oxobutanoate + an [apo BCAA dehydrogenase E2 protein] N6-lipoyl-L-lysine ⇌ an [apo BCAA dehydrogenase E2 protein] N6-S-[2-methylpropanoyl]dihydrolipoyl-L-lysine + CO(2)  (intracellular)
   Genes: MetaCyc_GHQ5_887_MONOMER

323. MNXR19382_i, EC 2.3.1.168
   isobutyryl-CoA + an [apo BCAA dehydrogenase E2 protein] N6-dihydrolipoyl-L-lysine ⇌ an [apo BCAA dehydrogenase E2 protein] N6-S-[2-methylpropanoyl]dihydrolipoyl-L-lysine + CoA  (intracellular)

324. MNXR61998_i, EC 1.2.4.4
   H(+) + 4-methyl-2-oxopentanoate + an [apo BCAA dehydrogenase E2 protein] N6-lipoyl-L-lysine ⇌ a [apo BCAA dehydrogenase E2 protein] N6-S-[3-methylbutanoyl]dihydrolipoyl-L-lysine + CO(2)  (intracellular)
   Genes: MetaCyc_GHQ5_887_MONOMER

325. MNXR64033_i, EC 2.3.1.41
   a cis-delta7-C26:1-[acp] + a malonyl-[acp] ⇌ a cis-delta9-3-oxo-C28:1-[acp] + CO(2) + holo-[acyl-carrier protein]  (intracellular)
   Genes: MetaCyc_GHQ5_4517_MONOMER

326. MNXR64035_i, EC 1.1.1.100
   H(+) + a cis-delta9-3-oxo-C28:1-[acp] + NADPH ⇌ a cis-delta9-3-hydroxyC28:1-[acp] + NADP(+)  (intracellular)
   Genes: MetaCyc_GHQ5_4810_MONOMER or MetaCyc_GHQ5_5921_MONOMER

327. MNXR62701_i
   H(+) + NADPH + selenodiglutathione(2-) ⇌ H(+) + NADP(+) + glutathione + glutathioselenol(1-)  (intracellular)

328. MNXR62703_i
   H(+) + NADPH + glutathioselenol(1-) ⇌ NADP(+) + glutathione + hydrogen selenide  (intracellular)

329. MNXR63158_i, EC 2.5.1.18
   glutathione + 4-hydroxynon-2-enal ⇌ 4-hydroxy-2-nonenal-glutathione conjugate  (intracellular)
   Genes: MetaCyc_GHQ5_527_MONOMER or MetaCyc_GHQ5_764_MONOMER or MetaCyc_GHQ5_780_MONOMER or MetaCyc_GHQ5_1388_MONOMER or MetaCyc_GHQ5_1419_MONOMER or MetaCyc_GHQ5_2047_MONOMER or MetaCyc_GHQ5_2086_MONOMER or MetaCyc_GHQ5_2216_MONOMER or MetaCyc_GHQ5_2280_MONOMER or MetaCyc_GHQ5_2847_MONOMER or MetaCyc_GHQ5_3292_MONOMER or MetaCyc_GHQ5_3777_MONOMER or MetaCyc_GHQ5_3981_MONOMER or MetaCyc_GHQ5_4410_MONOMER or MetaCyc_GHQ5_4430_MONOMER or MetaCyc_GHQ5_4691_MONOMER or MetaCyc_GHQ5_4767_MONOMER or MetaCyc_GHQ5_4777_MONOMER or MetaCyc_GHQ5_4849_MONOMER or MetaCyc_GHQ5_2107_MONOMER

330. MNXR20437_i, EC 2.5.1.18
   glutathione + RX ⇌ HX + a glutathione-toxin conjugate  (intracellular)
   Genes: MetaCyc_GHQ5_527_MONOMER or MetaCyc_GHQ5_764_MONOMER or MetaCyc_GHQ5_780_MONOMER or MetaCyc_GHQ5_1388_MONOMER or MetaCyc_GHQ5_1419_MONOMER or MetaCyc_GHQ5_2047_MONOMER or MetaCyc_GHQ5_2086_MONOMER or MetaCyc_GHQ5_2216_MONOMER or MetaCyc_GHQ5_2280_MONOMER or MetaCyc_GHQ5_2847_MONOMER or MetaCyc_GHQ5_3292_MONOMER or MetaCyc_GHQ5_3777_MONOMER or MetaCyc_GHQ5_3981_MONOMER or MetaCyc_GHQ5_4410_MONOMER or MetaCyc_GHQ5_4430_MONOMER or MetaCyc_GHQ5_4691_MONOMER or MetaCyc_GHQ5_4767_MONOMER or MetaCyc_GHQ5_4777_MONOMER or MetaCyc_GHQ5_4849_MONOMER or MetaCyc_GHQ5_2107_MONOMER

331. MNXR61974_i, EC 2.5.1.18
   H(+) + 2,4-dinitrophenyl-S-glutathione + Cl(-) ⇌ 1-chloro-2,4-dinitrobenzene + glutathione  (intracellular)
   Genes: MetaCyc_GHQ5_527_MONOMER or MetaCyc_GHQ5_764_MONOMER or MetaCyc_GHQ5_780_MONOMER or MetaCyc_GHQ5_1388_MONOMER or MetaCyc_GHQ5_1419_MONOMER or MetaCyc_GHQ5_2047_MONOMER or MetaCyc_GHQ5_2086_MONOMER or MetaCyc_GHQ5_2216_MONOMER or MetaCyc_GHQ5_2280_MONOMER or MetaCyc_GHQ5_2847_MONOMER or MetaCyc_GHQ5_3292_MONOMER or MetaCyc_GHQ5_3777_MONOMER or MetaCyc_GHQ5_3981_MONOMER or MetaCyc_GHQ5_4410_MONOMER or MetaCyc_GHQ5_4430_MONOMER or MetaCyc_GHQ5_4691_MONOMER or MetaCyc_GHQ5_4767_MONOMER or MetaCyc_GHQ5_4777_MONOMER or MetaCyc_GHQ5_4849_MONOMER or MetaCyc_GHQ5_2107_MONOMER

332. MNXR20655_i, EC 1.8.4.-
   2 glutathione + an oxidized glutaredoxin ⇌ glutathione disulfide(2-) + a reduced glutaredoxin  (intracellular)

333. MNXR24028_i, EC 1.20.4.1
   H2O + arsenite(1-) + an oxidized glutaredoxin ⇌ a reduced glutaredoxin + arsenate(2-)  (intracellular)
   Genes: MetaCyc_GHQ5_2767_MONOMER

334. MNXR62674_i, EC 1.8.4.9
   3 H(+) + selenous acid + AMP + glutathione disulfide(2-) ⇌ 2 H(+) + adenosine 5'-phosphoselenate + 2 glutathione  (intracellular)

335. MNXR23659_i, EC 2.3.2.2
   hypoglycin A + glutathione ⇌ hypoglycin B + L-cysteinylglycine  (intracellular)
   Genes: MetaCyc_GHQ5_658_MONOMER or MetaCyc_GHQ5_6001_MONOMER

336. S-(2-Hydroxyacyl)glutathione hydrolase, EC 3.1.2.6
   H2O + S-(2-hydroxyacyl)glutathione ⇌ glutathione + 2-hydroxy carboxylate  (intracellular)
   Genes: MetaCyc_GHQ5_1540_MONOMER
   KEGG R04090

337. MNXR64075_i, EC 1.1.1.100
   H(+) + a cis,cis-delta11,23-3-oxo-C42:2-[acp] + NADPH ⇌ a cis,cis-delta11,23-3-hydroxyC42:2-[acp] + NADP(+)  (intracellular)
   Genes: MetaCyc_GHQ5_4810_MONOMER or MetaCyc_GHQ5_5921_MONOMER

338. MNXR64058_i, EC 1.1.1.100
   H(+) + a cis,cis-delta5,17-3-oxo-C36:2-[acp] + NADPH ⇌ a cis,cis-delta5,17-3-hydroxyC36:2[acp] + NADP(+)  (intracellular)
   Genes: MetaCyc_GHQ5_4810_MONOMER or MetaCyc_GHQ5_5921_MONOMER

339. MNXR64025_i, EC 1.1.1.100
   H(+) + a cis,cis-delta17,35-3-oxo-C54:2-[acp] + NADPH ⇌ a cis,cis-delta17,35-3-hydroxyC54:2-[acp] + NADP(+)  (intracellular)
   Genes: MetaCyc_GHQ5_4810_MONOMER or MetaCyc_GHQ5_5921_MONOMER

340. MNXR64037_i, EC 1.1.1.100
   H(+) + a cis,cis-delta9,21-3-oxo-C40:2-[acp] + NADPH ⇌ a cis,cis-delta9,21-3-hydroxyC40:2-[acp] + NADP(+)  (intracellular)
   Genes: MetaCyc_GHQ5_4810_MONOMER or MetaCyc_GHQ5_5921_MONOMER

341. MNXR24442_i, EC 1.1.1.100
   NADPH + a 3-oxo-behenoyl-[acp] ⇌ NADP(+) + a (R)-3-hydroxybehenoyl-[acp]  (intracellular)
   Genes: MetaCyc_GHQ5_4810_MONOMER or MetaCyc_GHQ5_5921_MONOMER

342. MNXR24505_i, EC 4.2.1.-
   H2O + a trans-docos-2-enoyl-[acp] ⇌ a (R)-3-hydroxybehenoyl-[acp]  (intracellular)

343. MNXR64011_i, EC 1.1.1.100
   H(+) + a cis,cis-delta13,31-3-oxo-C50:2-[acp] + NADPH ⇌ a cis,cis-delta13,31-3-hydroxy C50:2-[acp] + NADP(+)  (intracellular)
   Genes: MetaCyc_GHQ5_4810_MONOMER or MetaCyc_GHQ5_5921_MONOMER

344. NADPH:quinone oxidoreductase, EC 1.6.5.10, 1.6.5.2
   H(+) + a quinone + NADPH ⇌ a quinol + NADP(+)  (intracellular)
   Genes: MetaCyc_GHQ5_1392_MONOMER or MetaCyc_GHQ5_2359_MONOMER or MetaCyc_GHQ5_3365_MONOMER or MetaCyc_GHQ5_3366_MONOMER or MetaCyc_GHQ5_6276_MONOMER
   KEGG R07359

345. MNXR37177_i, EC 1.1.5.4
   a quinone + (S)-malate ⇌ a quinol + oxaloacetate  (intracellular)
   Genes: MetaCyc_GHQ5_6292_MONOMER or MetaCyc_GHQ5_324_MONOMER or MetaCyc_GHQ5_994_MONOMER

346. citrate oxaloacetate-lyase (forming acetate from the pro-S carboxymethyl group of citrate), EC 4.1.3.6
   citrate ⇌ acetate + oxaloacetate  (intracellular)
   Genes: Mesci_0921 or Mesci_4195 or Mesci_5688 or Mesci_6210 or Mesci_1331 or Mesci_1332 or Mesci_1772 or Mesci_3969
   KEGG R00362

347. O3-acetyl-L-serine:thiosulfate 2-amino-2-carboxyethyltransferase (reducing, L-cysteine-forming), EC 2.5.1.47, 2.5.1.49, 4.2.99.8
   H(+) + thioredoxin + trioxidosulfanidosulfate(1-) + O-acetyl-L-serine zwitterion ⇌ thioredoxin disulfide + acetate + L-cysteine zwitterion + HSO(3)(-)  (intracellular)
   Genes: Mesci_0745 or Mesci_0773 or Mesci_3672 or Mesci_4427
   KEGG R04859

348. MNXR20224_i, EC 6.2.1.22
   acetate + ATP + a [citrate-lyase] (thiol form) ⇌ diphosphate(3-) + AMP + a [citrate-lyase] (acetyl form)  (intracellular)

349. MNXR19391_i, EC 2.3.1.49
   S-acetylphosphopantotheine(2-) + a [citrate-lyase] (thiol form) ⇌ D-pantetheine 4'-phosphate + a [citrate-lyase] (acetyl form)  (intracellular)

350. MNXR20227_i, EC 3.1.2.16
   6 H2O + a [citrate-lyase] (acetyl form) ⇌ 6 acetate + a [citrate-lyase] (thiol form)  (intracellular)

351. MNXR20229_i, EC 2.8.3.10
   citrate + a [citrate-lyase] (acetyl form) ⇌ a [citrate-lyase] (citryl form) + acetate  (intracellular)

352. MNXR20228_i, EC 4.1.3.34
   oxaloacetate + a [citrate-lyase] (acetyl form) ⇌ a [citrate-lyase] (citryl form)  (intracellular)
   Genes: MetaCyc_GHQ5_928_MONOMER or MetaCyc_GHQ5_4246_MONOMER or MetaCyc_GHQ5_5750_MONOMER or MetaCyc_GHQ5_6273_MONOMER

353. O3-Acetyl-L-serine acetate-lyase (adding hydrogen sulfide), EC 2.5.1.47
   2 H(+) + acetate + L-selenocysteine zwitterion ⇌ H(+) + O-acetyl-L-serine zwitterion + hydrogen selenide  (intracellular)
   Genes: MetaCyc_GHQ5_750_MONOMER or MetaCyc_GHQ5_779_MONOMER or MetaCyc_GHQ5_4482_MONOMER
   KEGG R03601

354. O-acetyl-L-homoserine:methanethiol 3-amino-3-carboxypropyltransferase, EC 2.5.1.49, 4.2.99.10
   H(+) + acetate + L-methionine zwitterion ⇌ methanethiol + O-acetyl-L-homoserine zwitterion  (intracellular)
   Genes: MetaCyc_GHQ5_2415_MONOMER
   KEGG R00651

355. RXN-14007
   1-methylthio-xylulose 5-phosphate: C6H11O7PS + 2 H(+) ⇌ 1-deoxy-D-xylulose 5-phosphate(2-) + methanethiol  (intracellular)

356. MNXR32316_i, EC 2.1.1.152
   H(+) + S-adenosyl-L-homocysteine + acetate + precorrin-6A ⇌ precorrin-5(8-) + S-adenosyl-L-methionine + H2O  (intracellular)
   Genes: MetaCyc_GHQ5_3257_MONOMER

357. RXN-13826
   precorrin-7: C44H52N4O14 + S-adenosyl-L-methionine ⇌ precorrin-8X(7-) + S-adenosyl-L-homocysteine + 2 H(+)  (intracellular)
   Genes: MetaCyc_GHQ5_3311_MONOMER

358. RXN-13824
   precorrin-6B + S-adenosyl-L-methionine ⇌ precorrin-7: C44H52N4O14 + S-adenosyl-L-homocysteine + CO(2) + 3 H(+)  (intracellular)
   Genes: MetaCyc_GHQ5_3311_MONOMER

359. MNXR24116_i
   H(+) + S-adenosyl-L-homocysteine + a [protein]-N5-methyl-L-glutamine ⇌ S-adenosyl-L-methionine + a [protein]-L-glutamine  (intracellular)
   Genes: MetaCyc_GHQ5_1628_MONOMER or MetaCyc_GHQ5_5434_MONOMER

360. MNXR61515_i, EC 2.3.2.13
   an alkylamine + a [protein]-L-glutamine ⇌ NH4(+) + a protein-N5-alkylglutamine  (intracellular)
   Genes: MetaCyc_GHQ5_601_MONOMER or MetaCyc_GHQ5_1166_MONOMER or MetaCyc_GHQ5_2013_MONOMER or MetaCyc_GHQ5_4090_MONOMER

361. MNXR55115_i, EC 3.5.1.6
   H(+) + H(+) + 3-ureido-isobutyrate + H2O ⇌ CO(2) + NH4(+) + (R)-3-aminoisobutyric acid zwitterion  (intracellular)

362. MNXR64084_i, EC 2.3.1.41
   a cis-delta15-C34:1-[acp] + a malonyl-[acp] ⇌ a cis-delta17-3-oxo-C36:1-[acp] + CO(2) + holo-[acyl-carrier protein]  (intracellular)
   Genes: MetaCyc_GHQ5_4517_MONOMER

363. MNXR64009_i, EC 2.3.1.41
   a cis-delta17-C36:1-[acp] + a malonyl-[acp] ⇌ a cis-delta19-3-oxo-C38:1-[acp] + CO(2) + holo-[acyl-carrier protein]  (intracellular)
   Genes: MetaCyc_GHQ5_4517_MONOMER

364. MNXR64012_i, EC 1.1.1.100
   H(+) + a cis-delta19-3-oxo-C38:1-[acp] + NADPH ⇌ a cis-delta19-3-hydroxyC38:1-[acp] + NADP(+)  (intracellular)
   Genes: MetaCyc_GHQ5_4810_MONOMER or MetaCyc_GHQ5_5921_MONOMER

365. MNXR64052_i, EC 1.1.1.100
   H(+) + a cis-delta7-3-oxo-C26:1-[acp] + NADPH ⇌ a cis-delta7-3-hydroxyC26:1-[acp] + NADP(+)  (intracellular)
   Genes: MetaCyc_GHQ5_4810_MONOMER or MetaCyc_GHQ5_5921_MONOMER

366. MNXR64073_i, EC 1.1.1.100
   H(+) + a cis,cis-delta9,27-3-oxo-C46:2-[acp] + NADPH ⇌ a cis,cis-delta9,27-3-hydroxyC46:2-[acp] + NADP(+)  (intracellular)
   Genes: MetaCyc_GHQ5_4810_MONOMER or MetaCyc_GHQ5_5921_MONOMER

367. MNXR64065_i, EC 1.1.1.100
   H(+) + a cis,cis-delta15,27-3-oxo-C46:2-[acp] + NADPH ⇌ a cis,cis-delta15,27-3-hydroxyC46:2-[acp] + NADP(+)  (intracellular)
   Genes: MetaCyc_GHQ5_4810_MONOMER or MetaCyc_GHQ5_5921_MONOMER

368. MNXR64059_i, EC 1.1.1.100
   H(+) + a cis,cis-delta19,37-3-oxo-C56:2-[acp] + NADPH ⇌ a cis,cis-delta19,37-3-hydroxy-C56:2-[acp] + NADP(+)  (intracellular)
   Genes: MetaCyc_GHQ5_4810_MONOMER or MetaCyc_GHQ5_5921_MONOMER

369. MNXR64051_i, EC 1.1.1.100
   H(+) + a cis-delta15-3-oxo-C34:1-[acp] + NADPH ⇌ a cis-delta15-3-hydroxyC34:1-[acp] + NADP(+)  (intracellular)
   Genes: MetaCyc_GHQ5_4810_MONOMER or MetaCyc_GHQ5_5921_MONOMER

370. MNXR64039_i, EC 1.1.1.100
   H(+) + a cis-delta13-3-oxo-C32:1-[acp] + NADPH ⇌ a cis-delta13-3-hydroxyC32:1-[acp] + NADP(+)  (intracellular)
   Genes: MetaCyc_GHQ5_4810_MONOMER or MetaCyc_GHQ5_5921_MONOMER

371. MNXR23888_i, EC 1.1.1.100
   H(+) + a 3-oxo-petroslinoyl-[acp] + NADPH ⇌ a (R)-3-hydroxypetroselinoyl-[acp] + NADP(+)  (intracellular)
   Genes: MetaCyc_GHQ5_4810_MONOMER or MetaCyc_GHQ5_5921_MONOMER

372. MNXR23889_i, EC 4.2.1.-
   a petrosel-2-enoyl-[acp] + H2O ⇌ a (R)-3-hydroxypetroselinoyl-[acp]  (intracellular)

373. S-(hydroxymethyl)glutathione:NADP+ oxidoreductase, EC 1.1.1.284
   H(+) + NADPH + S-formylglutathionate(1-) ⇌ S-(hydroxymethyl)glutathione(1-) + NADP(+)  (intracellular)
   Genes: MetaCyc_GHQ5_2087_MONOMER or MetaCyc_GHQ5_4220_MONOMER
   KEGG R07140

374. MNXR21506_i, EC 1.1.1.100
   H(+) + a 3-oxo-glutaryl-[acp] methyl ester + NADPH ⇌ a 3R-hydroxyglutaryl-[acp] methyl ester + NADP(+)  (intracellular)
   Genes: MetaCyc_GHQ5_4810_MONOMER or MetaCyc_GHQ5_5921_MONOMER

375. MNXR21507_i, EC 4.2.1.59
   a 3R-hydroxyglutaryl-[acp] methyl ester ⇌ an enoylglutaryl-[acp] methyl ester + H2O  (intracellular)

376. MNXR64079_i, EC 1.1.1.100
   H(+) + a cis,cis-delta17,29-3-oxo-C48:2-[acp] + NADPH ⇌ a cis,cis-delta17,29-3-hydroxyC48:2-[acp] + NADP(+)  (intracellular)
   Genes: MetaCyc_GHQ5_4810_MONOMER or MetaCyc_GHQ5_5921_MONOMER

377. MNXR32099_i, EC 1.3.1.54
   H(+) + NADPH + precorrin-6A ⇌ NADP(+) + precorrin-6B  (intracellular)
   Genes: MetaCyc_GHQ5_3312_MONOMER

378. MNXR64021_i, EC 1.1.1.100
   H(+) + a cis-delta11-3-oxo-C30:1-[acp] + NADPH ⇌ a cis-delta11-3-hydroxyC30:1-[acp] + NADP(+)  (intracellular)
   Genes: MetaCyc_GHQ5_4810_MONOMER or MetaCyc_GHQ5_5921_MONOMER

379. MNXR23882_i, EC 1.1.1.100
   H(+) + NADPH + a 3-oxo-palmitoyl-[acp] ⇌ an (R)-3-hydroxypalmitoyl-[acp] + NADP(+)  (intracellular)
   Genes: MetaCyc_GHQ5_4810_MONOMER or MetaCyc_GHQ5_5921_MONOMER

380. MNXR20008_i, EC 4.2.1.59
   H2O + a trans hexadecenoyl-[acp] ⇌ an (R)-3-hydroxypalmitoyl-[acp]  (intracellular)

381. MNXR64031_i, EC 1.1.1.100
   H(+) + a cis,cis-delta13,25-3-oxo-C44:2-[acp] + NADPH ⇌ a cis,cis-delta13,25-3-hydroxyC44:2-[acp] + NADP(+)  (intracellular)
   Genes: MetaCyc_GHQ5_4810_MONOMER or MetaCyc_GHQ5_5921_MONOMER

382. MNXR23892_i, EC 1.1.1.100
   H(+) + a 3-oxo-cis-vaccenoyl-[acp] + NADPH ⇌ a (R)-3-hydroxy-cis-vaccenoyl-[acp] + NADP(+)  (intracellular)
   Genes: MetaCyc_GHQ5_4810_MONOMER or MetaCyc_GHQ5_5921_MONOMER

383. MNXR23893_i, EC 4.2.1.59
   a (R)-3-hydroxy-cis-vaccenoyl-[acp] ⇌ a cis-vaccen-2-enoyl-[acp] + H2O  (intracellular)

384. MNXR20965_i, EC 1.1.1.100
   H(+) + a 3-oxo-cis-Δ7-tetradecenoyl-[acp] + NADPH ⇌ a 3R-hydroxy cis Δ7-tetradecenoyl-[acp] + NADP(+)  (intracellular)
   Genes: MetaCyc_GHQ5_4810_MONOMER or MetaCyc_GHQ5_5921_MONOMER

385. MNXR20966_i, EC 4.2.1.59
   a 3R-hydroxy cis Δ7-tetradecenoyl-[acp] ⇌ a trans-Δ3-cis-Δ7-tetradecenoyl-[acp] + H2O  (intracellular)

386. MNXR3146_i, EC 1.1.1.86
   H(+) + (S)-2-hydroxy-2-ethyl-3-oxobutanoate + NADPH ⇌ (2R,3R)-2,3-dihydroxy-3-methylpentanoate + NADP(+)  (intracellular)
   Genes: MetaCyc_GHQ5_3295_MONOMER

387. MNXR64091_i, EC 1.1.1.100
   H(+) + a cis,cis-delta19,31-3-oxo-C50:2-[acp] + NADPH ⇌ a cis,cis-delta19,31-3-hydroxyC50:2-[acp] + NADP(+)  (intracellular)
   Genes: MetaCyc_GHQ5_4810_MONOMER or MetaCyc_GHQ5_5921_MONOMER

388. MNXR64085_i, EC 1.1.1.100
   H(+) + a cis,cis-delta11,29-3-oxo-C48:2-[acp] + NADPH ⇌ a cis,cis-delta11,29-3-hydroxy C48:2-[acp] + NADP(+)  (intracellular)
   Genes: MetaCyc_GHQ5_4810_MONOMER or MetaCyc_GHQ5_5921_MONOMER

389. MNXR64074_i, EC 1.1.1.100
   H(+) + a cis,cis-delta21,39-3-oxo-C58:2-[acp] + NADPH ⇌ a cis,cis-delta21,39-3-hydroxyC58:2-[acp] + NADP(+)  (intracellular)
   Genes: MetaCyc_GHQ5_4810_MONOMER or MetaCyc_GHQ5_5921_MONOMER

390. MNXR64040_i, EC 1.1.1.100
   H(+) + a cis,cis-delta7,19-3-oxo-C38:2-[acp] + NADPH ⇌ a cis,cis-delta7,19-3-hydroxyC38:2-[acp] + NADP(+)  (intracellular)
   Genes: MetaCyc_GHQ5_4810_MONOMER or MetaCyc_GHQ5_5921_MONOMER

391. MNXR21510_i, EC 1.1.1.100
   H(+) + a 3-oxo-pimelyl-[acp] methyl ester + NADPH ⇌ a 3R-hydroxypimelyl-[acp] methyl ester + NADP(+)  (intracellular)
   Genes: MetaCyc_GHQ5_4810_MONOMER or MetaCyc_GHQ5_5921_MONOMER

392. MNXR21511_i, EC 4.2.1.59
   a 3R-hydroxypimelyl-[acp] methyl ester ⇌ an enoylpimelyl-[acp] methyl ester + H2O  (intracellular)

393. MNXR19616_i, EC 1.1.1.100
   H(+) + NADPH + a 3-oxoacyl-[acp] ⇌ NADP(+) + a (3R)-3-hydroxyacyl-[acyl-carrier protein]  (intracellular)
   Genes: MetaCyc_GHQ5_4810_MONOMER or MetaCyc_GHQ5_5921_MONOMER

394. MNXR19611_i, EC 4.2.1.59
   H2O + a trans-2-enoyl-[acyl-carrier protein] ⇌ a (3R)-3-hydroxyacyl-[acyl-carrier protein]  (intracellular)
   Genes: MetaCyc_GHQ5_4023_MONOMER

395. MNXR64024_i, EC 1.1.1.100
   H(+) + a cis,cis-delta5,23-3-oxo-C42:2-[acp] + NADPH ⇌ a cis,cis-delta5,23-3-hydroxyC42:2-[acp] + NADP(+)  (intracellular)
   Genes: MetaCyc_GHQ5_4810_MONOMER or MetaCyc_GHQ5_5921_MONOMER

396. MNXR64017_i, EC 1.1.1.100
   H(+) + a cis,cis-delta15,33-3-oxo-C52:2-[acp] + NADPH ⇌ a cis,cis-delta15,33-3-hydroxy C52:2-[acp] + NADP(+)  (intracellular)
   Genes: MetaCyc_GHQ5_4810_MONOMER or MetaCyc_GHQ5_5921_MONOMER

397. MNXR64080_i, EC 1.1.1.100
   H(+) + a cis-delta5-3-oxo-C24:1-[acp] + NADPH ⇌ a cis-delta5-3-hydroxyC24:1-[acp] + NADP(+)  (intracellular)

398. MNXR64056_i, EC 1.1.1.100
   H(+) + a cis,cis-delta7,25-3-oxo-C44:2-[acp] + NADPH ⇌ a cis,cis-delta7,25-3-hydroxyC44:2-[acp] + NADP(+)  (intracellular)
   Genes: MetaCyc_GHQ5_4810_MONOMER or MetaCyc_GHQ5_5921_MONOMER

399. MNXR24265_i, EC 1.6.5.-
   3 H(+) + methyl-1,4-benzoquinone + NADPH ⇌ methyl-1,4-benzoquinol + NADP(+)  (intracellular)
   Genes: MetaCyc_GHQ5_1392_MONOMER

400. MNXR27149_i, EC 1.1.1.-
   H(+) + 3-keto-beta-D-galactose + NADPH ⇌ beta-D-galactose + NADP(+)  (intracellular)

401. MNXR61952_i, EC 1.1.1.48
   H(+) + NADH(2-) + D-glucono-1,4-lactone ⇌ beta-D-galactose + NAD(+)  (intracellular)
   Genes: MetaCyc_GHQ5_3667_MONOMER

402. MNXR8754_i, EC 5.1.3.3, 5.1.3.-
   beta-D-galactose ⇌ alpha-D-galactose  (intracellular)
   Genes: MetaCyc_GHQ5_305_MONOMER or MetaCyc_GHQ5_3775_MONOMER or MetaCyc_GHQ5_5279_MONOMER or MetaCyc_GHQ5_3466_MONOMER

403. MNXR20373_i, EC 2.7.1.6
   H(+) + alpha-D-galactose 1-phosphate(2-) + ADP ⇌ ATP + alpha-D-galactose  (intracellular)

404. MNXR22117_i, EC 3.2.1.23
   H2O + XLXG xyloglucan oligosaccharide ⇌ beta-D-galactose + XXXG xyloglucan oligosaccharide  (intracellular)
   Genes: MetaCyc_GHQ5_6249_MONOMER

405. MNXR22118_i, EC 3.2.1.23
   2 H2O + XLLG xyloglucan oligosaccharide ⇌ 2 beta-D-galactose + XXXG xyloglucan oligosaccharide  (intracellular)
   Genes: MetaCyc_GHQ5_6249_MONOMER

406. MNXR61892_i, EC 3.2.1.108, 3.2.1.23
   H2O + alpha-lactose ⇌ beta-D-glucose + beta-D-galactose  (intracellular)
   Genes: MetaCyc_GHQ5_6249_MONOMER

407. MNXR19760_i, EC 3.2.1.3
   H2O + glycogen ⇌ beta-D-glucose + glycogen  (intracellular)
   Genes: MetaCyc_GHQ5_1069_MONOMER

408. MNXR23576_i, EC 3.2.1.3
   H2O + a debranched limit dextrin ⇌ beta-D-glucose  (intracellular)
   Genes: MetaCyc_GHQ5_1069_MONOMER

409. MNXR19762_i, EC 3.2.1.33
   beta-D-glucose + a debranched limit dextrin ⇌ a limit dextrin with short branches + H2O  (intracellular)
   Genes: MetaCyc_GHQ5_3125_MONOMER

410. MNXR63669_i, EC 2.4.1.25
   limit dextrin ⇌ a limit dextrin with short branches  (intracellular)

411. 3-Ketolactose galactohydrolase, EC 3.2.1.23
   H2O + 3'-ketolactose ⇌ beta-D-glucose + 3-keto-beta-D-galactose  (intracellular)
   Genes: MetaCyc_GHQ5_6249_MONOMER
   KEGG R04783, R06144

412. MNXR39730_i, EC 2.4.1.25
   beta-D-glucose + alpha-maltotetraose ⇌ alpha-maltotriose + beta-maltose  (intracellular)

413. MNXR61672_i, EC 3.2.1.1
   starch + H2O ⇌ glucose + beta-maltose  (intracellular)
   Genes: MetaCyc_GHQ5_396_MONOMER or MetaCyc_GHQ5_4998_MONOMER

414. MNXR62565_i, EC 3.2.1.-
   starch + H2O ⇌ D-glucopyranose + linear maltodextrin + beta-maltose  (intracellular)
   Genes: MetaCyc_GHQ5_396_MONOMER or MetaCyc_GHQ5_4998_MONOMER

415. 1,4-alpha-D-Glucan:orthophosphate alpha-D-glucosyltransferase, EC 2.4.1.1
   linear maltodextrin + phosphate ⇌ linear maltodextrin + alpha-D-glucose 1-phosphate(2-)  (intracellular)
   Genes: MetaCyc_GHQ5_5004_MONOMER
   KEGG R01821, R06050

416. MNXR61690_i, EC 3.2.1.141
   alpha,alpha-trehalose + linear maltodextrin ⇌ a maltooligosyl-trehalose  (intracellular)
   Genes: MetaCyc_GHQ5_396_MONOMER or MetaCyc_GHQ5_4998_MONOMER

417. MNXR61837_i, EC 5.4.99.15
   linear maltodextrin ⇌ a maltooligosyl-trehalose  (intracellular)

418. MNXR63227_i, EC 3.2.1.68
   H2O + glycogen ⇌ linear maltodextrin  (intracellular)
   Genes: MetaCyc_GHQ5_4999_MONOMER